A KEGG organism pathway
Organism: Enterobacter hormaechei subsp. hoffmannii ECNIH3 (Prokaryotes > Bacteria > Enterobacteria > Enterobacter)
Derived from the reference map by orthology, which does not show that the pathway is active here.

Reaction sequence 1:
1) 5-Phospho-alpha-D-ribose 1-diphosphate <=> 1-(5-Phospho-D-ribosyl)-ATP. 1-(5-Phospho-D-ribosyl)-ATP + Diphosphate <=> ATP + 5-Phospho-alpha-D-ribose 1-diphosphate (R01071, EC 2.4.2.17). Catalysed by ATP phosphoribosyltransferase: hisG (ECNIH3_13965).
2) 1-(5-Phospho-D-ribosyl)-ATP => Phosphoribosyl-AMP. 1-(5-Phospho-D-ribosyl)-ATP + H2O <=> Phosphoribosyl-AMP + Diphosphate (R04035, EC 3.6.1.31). Catalysed by phosphoribosyl-AMP cyclohydrolase / phosphoribosyl-ATP pyrophosphohydrolase: ECNIH3_14000.
3) Phosphoribosyl-AMP => 5-(5-Phospho-D-ribosylaminoformimino)-1-(5-phosphoribosyl)-imidazole-4-carboxamide. Phosphoribosyl-AMP + H2O <=> 5-(5-Phospho-D-ribosylaminoformimino)-1-(5-phosphoribosyl)-imidazole-4-carboxamide (R04037, EC 3.5.4.19). Catalysed by phosphoribosyl-AMP cyclohydrolase / phosphoribosyl-ATP pyrophosphohydrolase: ECNIH3_14000.
4) 5-(5-Phospho-D-ribosylaminoformimino)-1-(5-phosphoribosyl)-imidazole-4-carboxamide <=> N-(5'-Phospho-D-1'-ribulosylformimino)-5-amino-1-(5''-phospho-D-ribosyl)-4-imidazolecarboxamide (R04640, EC 5.3.1.16). Catalysed by phosphoribosylformimino-5-aminoimidazole carboxamide ribotide isomerase: ECNIH3_13990.
5) N-(5'-Phospho-D-1'-ribulosylformimino)-5-amino-1-(5''-phospho-D-ribosyl)-4-imidazolecarboxamide => D-erythro-1-(Imidazol-4-yl)glycerol 3-phosphate. N-(5'-Phospho-D-1'-ribulosylformimino)-5-amino-1-(5''-phospho-D-ribosyl)-4-imidazolecarboxamide + L-Glutamine <=> D-erythro-1-(Imidazol-4-yl)glycerol 3-phosphate + 1-(5'-Phosphoribosyl)-5-amino-4-imidazolecarboxamide + L-Glutamate (R04558, EC 4.3.2.10). Catalysed by imidazole glycerol-phosphate synthase subunit HisF: ECNIH3_13995; imidazole glycerol-phosphate synthase subunit HisH: hisH (ECNIH3_13985).
6) D-erythro-1-(Imidazol-4-yl)glycerol 3-phosphate => 3-(Imidazol-4-yl)-2-oxopropyl phosphate. D-erythro-1-(Imidazol-4-yl)glycerol 3-phosphate <=> 3-(Imidazol-4-yl)-2-oxopropyl phosphate + H2O (R03457, EC 4.2.1.19). Catalysed by imidazoleglycerol-phosphate dehydratase / histidinol-phosphatase: ECNIH3_13980.
7) 3-(Imidazol-4-yl)-2-oxopropyl phosphate <=> L-Histidinol phosphate. L-Histidinol phosphate + 2-Oxoglutarate <=> 3-(Imidazol-4-yl)-2-oxopropyl phosphate + L-Glutamate (R03243, EC 2.6.1.9). Catalysed by histidinol-phosphate aminotransferase: ECNIH3_13975.
8) L-Histidinol phosphate => L-Histidinol. L-Histidinol phosphate + H2O <=> L-Histidinol + Orthophosphate (R03013, EC 3.1.3.15). Catalysed by imidazoleglycerol-phosphate dehydratase / histidinol-phosphatase: ECNIH3_13980.
9) L-Histidinol => L-Histidinal. L-Histidinol + NAD+ <=> L-Histidinal + NADH + H+ (R03012, EC 1.1.1.23). Catalysed by histidinol dehydrogenase: hisD (ECNIH3_13970).
10) L-Histidinal => L-Histidine. L-Histidinal + H2O + NAD+ <=> L-Histidine + NADH + H+ (R01163, EC 1.1.1.23). Catalysed by histidinol dehydrogenase: hisD.

Reaction sequence 2 (genes listed for only part of it):
1) L-Histidine => Urocanate. L-Histidine <=> Urocanate + Ammonia (R01168, EC 4.3.1.3). Catalysed by histidine ammonia-lyase: ECNIH3_06630.
2) Urocanate => 4-Imidazolone-5-propanoate. 4-Imidazolone-5-propanoate <=> Urocanate + H2O (R02914, EC 4.2.1.49). Catalysed by urocanate hydratase: ECNIH3_06625.
3) 4-Imidazolone-5-propanoate => N-Formimino-L-glutamate. 4-Imidazolone-5-propanoate + H2O <=> N-Formimino-L-glutamate (R02288, EC 3.5.2.7). Catalysed by imidazolonepropionase: ECNIH3_06610.
4) N-Formimino-L-glutamate => N-Formyl-L-glutamate. Reaction R02286. No gene is listed for this step.
5) N-Formyl-L-glutamate => L-Glutamate. Reaction R00525. No gene is listed for this step.
* Alternative to steps 4-5: N-Formimino-L-glutamate => L-Glutamate. N-Formimino-L-glutamate + H2O <=> L-Glutamate + Formamide (R02285, EC 3.5.3.8). Catalysed by formiminoglutamase: ECNIH3_06615.

The pathway described above: Histidine metabolism - Enterobacter hormaechei subsp. hoffmannii ECNIH3
KEGG pathway ecla00340
Class: Metabolism > Amino acid metabolism

Modules complete in this genome:
* Histidine biosynthesis, PRPP => histidine (M00026)
* Histidine degradation, histidine => N-formiminoglutamate => glutamate (M00045)
